A KEGG organism pathway
Organism: Candidatus Planktophila vernalis (Prokaryotes > Bacteria > Actinomycetota > Planktophila) (part 2 of 2)
The steps and any description are KEGG's general ones. This genome's genes are matched to them by orthology.

Further reactions
L-Galactose <=> L-Galactono-1,4-lactone. L-Galactose + NAD+ <=> L-Galactono-1,4-lactone + NADH + H+ (R07675, EC 1.1.1.122). Catalysed by D-threo-aldose 1-dehydrogenase: A7sIIA15_04750.
Anthraniloyl-CoA <=> 2-Methylquinolin-4-ol. Anthraniloyl-CoA + 2 Malonyl-CoA <=> 2-Methylquinolin-4-ol + 3 CO2 + 3 CoA (R12049, EC 2.3.1.-). Catalysed by acyl carrier protein: A7sIIA15_02240.
Indoleglycerol phosphate <=> Indole. Indoleglycerol phosphate <=> Indole + D-Glyceraldehyde 3-phosphate (R02340, EC 4.2.1.20). Catalysed by tryptophan synthase alpha chain: A7sIIA15_04120; tryptophan synthase beta chain: A7sIIA15_04125.
L-Methionine <=> S-Adenosyl-L-methionine. Orthophosphate + Diphosphate + S-Adenosyl-L-methionine <=> ATP + L-Methionine + H2O (R00177, EC 2.5.1.6). Catalysed by S-adenosylmethionine synthetase: A7sIIA15_03485.
dTDP-3,4-dioxo-2,6-dideoxy-D-glucose <=> dTDP-3-amino-2,3,6-trideoxy-4-keto-D-glucose. dTDP-3,4-dioxo-2,6-dideoxy-D-glucose + L-Glutamate <=> dTDP-3-amino-2,3,6-trideoxy-4-keto-D-glucose + 2-Oxoglutarate (R06631, EC 2.6.1.-). Catalysed by dTDP-3-amino-2,3,6-trideoxy-4-keto-D-glucose/dTDP-3-amino-3,4,6-trideoxy-alpha-D-glucose/dTDP-2,6-dideoxy-D-kanosamine transaminase: A7sIIA15_06590.
dTDP-3-oxo-4,6-dideoxy-D-glucose <=> dTDP-3-amino-3,4,6-trideoxy-D-glucose. dTDP-3-oxo-4,6-dideoxy-D-glucose + L-Glutamate <=> dTDP-3-amino-3,4,6-trideoxy-D-glucose + 2-Oxoglutarate (R06426, EC 2.6.1.106). Catalysed by dTDP-3-amino-2,3,6-trideoxy-4-keto-D-glucose/dTDP-3-amino-3,4,6-trideoxy-alpha-D-glucose/dTDP-2,6-dideoxy-D-kanosamine transaminase: A7sIIA15_06590.
dTDP-3-oxo-2,6-dideoxy-D-glucose <=> dTDP-2,6-dideoxy-D-kanosamine (R08928). Catalysed by dTDP-3-amino-2,3,6-trideoxy-4-keto-D-glucose/dTDP-3-amino-3,4,6-trideoxy-alpha-D-glucose/dTDP-2,6-dideoxy-D-kanosamine transaminase: A7sIIA15_06590.
L-Arogenate <=> L-Phenylalanine. L-Arogenate <=> L-Phenylalanine + H2O + CO2 (R00691, EC 4.2.1.51). Catalysed by prephenate dehydratase: A7sIIA15_00080.
S-Farnesyl protein <=> Protein C-terminal S-farnesyl-L-cysteine. S-Farnesyl protein + H2O <=> Protein C-terminal S-farnesyl-L-cysteine + Peptide (R09845, EC 3.4.24.84). Catalysed by STE24 endopeptidase: A7sIIA15_00975.
Acyl-carrier protein + Malonyl-CoA <=> Malonyl-[acyl-carrier protein]. Malonyl-CoA + Acyl-carrier protein <=> CoA + Malonyl-[acyl-carrier protein] (R01626, EC 2.3.1.39). Catalysed by [acyl-carrier-protein] S-malonyltransferase: A7sIIA15_02250.
Ultra-long-chain mono-unsaturated trans-2-enoyl-[acyl-carrier protein] <=> Ultra-long-chain mono-unsaturated acyl-[acyl-carrier protein]. Ultra-long-chain mono-unsaturated acyl-[acyl-carrier protein] + NAD+ <=> Ultra-long-chain mono-unsaturated trans-2-enoyl-[acyl-carrier protein] + NADH + H+ (R13269, EC 1.3.1.118). Catalysed by meromycolic acid enoyl-[acyl-carrier protein] reductase: A7sIIA15_03880.
Ultra-long-chain di-unsaturated trans-2-enoyl-[acyl-carrier protein] <=> Ultra-long-chain di-unsaturated acyl-[acyl-carrier protein]. Ultra-long-chain di-unsaturated acyl-[acyl-carrier protein] + NAD+ <=> Ultra-long-chain di-unsaturated trans-2-enoyl-[acyl-carrier protein] + NADH + H+ (R13273, EC 1.3.1.118). Catalysed by meromycolic acid enoyl-[acyl-carrier protein] reductase: A7sIIA15_03880.
Acetyl-CoA <=> Malonyl-CoA. ATP + Acetyl-CoA + HCO3- <=> ADP + Orthophosphate + Malonyl-CoA (R00742, EC 6.4.1.2). Catalysed by acetyl-CoA/propionyl-CoA/long-chain acyl-CoA carboxylase, biotin carboxylase, biotin carboxyl carrier protein: A7sIIA15_05720; acetyl-CoA/propionyl-CoA carboxylase carboxyl transferase subunit: A7sIIA15_02230.
Acetaldehyde <=> Acetate. Acetaldehyde + NAD+ + H2O <=> Acetate + NADH + H+ (R00710, EC 1.2.1.3). Catalysed by aldehyde dehydrogenase (NAD+): A7sIIA15_05740.
Acetate <=> Acetyl-CoA. ATP + Acetate + CoA <=> AMP + Diphosphate + Acetyl-CoA (R00235, EC 6.2.1.1). Catalysed by acetyl-CoA synthetase: A7sIIA15_00320.
Propanoyl-CoA + Acetyl-CoA <=> 2-Methylacetoacetyl-CoA. Propanoyl-CoA + Acetyl-CoA <=> CoA + 2-Methylacetoacetyl-CoA (R00927, EC 2.3.1.16). Catalysed by acetyl-CoA acyltransferase: A7sIIA15_02905.
cis-beta-D-Glucosyl-2-hydroxycinnamate <=> cis-2-Hydroxycinnamate. cis-beta-D-Glucosyl-2-hydroxycinnamate + H2O <=> cis-2-Hydroxycinnamate + D-Glucose (R04998, EC 3.2.1.21). Catalysed by beta-glucosidase: A7sIIA15_04740.
Malonyl-CoA <=> Dodecanoyl-[acyl-carrier protein]. Malonyl-CoA + Acetyl-CoA <=> Dodecanoyl-[acyl-carrier protein] (R11671). Catalysed by 3-oxoacyl-[acyl-carrier protein] reductase: A7sIIA15_04615; [acyl-carrier-protein] S-malonyltransferase: A7sIIA15_02250.
L-Aspartate <=> Oxaloacetate. L-Aspartate + 2-Oxoglutarate <=> Oxaloacetate + L-Glutamate (R00355, EC 2.6.1.1). Catalysed by aspartate aminotransferase: A7sIIA15_00920.
Pyruvate <=> Phosphoenolpyruvate. ATP + Pyruvate <=> ADP + Phosphoenolpyruvate (R00200, EC 2.7.1.40). Catalysed by pyruvate kinase: A7sIIA15_04085.
Pyruvate <=> Acetyl-CoA. Pyruvate + CoA + NAD+ <=> Acetyl-CoA + CO2 + NADH + H+ (R00209, EC 1.2.1.104). Catalysed by pyruvate dehydrogenase E1 component: A7sIIA15_01745; dihydrolipoyl dehydrogenase: A7sIIA15_03100; pyruvate dehydrogenase E2 component (dihydrolipoyllysine-residue acetyltransferase): A7sIIA15_03095.
Sinapyl alcohol <=> Syringyl lignin (R03919, EC 1.11.1.21). Catalysed by catalase-peroxidase: A7sIIA15_02180.
Dopamine <=> 3,4-Dihydroxyphenylacetaldehyde. Dopamine + H2O + Oxygen <=> 3,4-Dihydroxyphenylacetaldehyde + Ammonia + Hydrogen peroxide (R04300, EC 1.4.3.21). Catalysed by primary-amine oxidase: A7sIIA15_04875.
L-Tyrosine <=> 3-(4-Hydroxyphenyl)pyruvate. L-Tyrosine + 2-Oxoglutarate <=> 3-(4-Hydroxyphenyl)pyruvate + L-Glutamate (R00734, EC 2.6.1.1, 2.6.1.9). Catalysed by aspartate aminotransferase: A7sIIA15_00920; histidinol-phosphate aminotransferase: A7sIIA15_04165.
Coniferyl alcohol <=> Guaiacyl lignin (R02596, EC 1.11.1.21). Catalysed by catalase-peroxidase: A7sIIA15_02180.
4-Coumaryl alcohol <=> p-Hydroxyphenyl lignin (R04007, EC 1.11.1.21). Catalysed by catalase-peroxidase: A7sIIA15_02180.
Isopentenyl diphosphate + Geranyl diphosphate <=> 2-cis,6-trans-Farnesyl diphosphate. Geranyl diphosphate + Isopentenyl diphosphate <=> 2-cis,6-trans-Farnesyl diphosphate + Diphosphate (R08528, EC 2.5.1.68). Catalysed by short-chain Z-isoprenyl diphosphate synthase: A7sIIA15_06020.
Dimethylallyl diphosphate <=> tRNA containing 6-isopentenyladenosine. Dimethylallyl diphosphate + tRNA adenine <=> Diphosphate + tRNA containing 6-isopentenyladenosine (R01122, EC 2.5.1.75). Catalysed by tRNA dimethylallyltransferase: A7sIIA15_02835.
Dimethylallyl diphosphate <=> 1-Hydroxy-2-methyl-2-butenyl 4-diphosphate. Dimethylallyl diphosphate + 2 Oxidized ferredoxin + H2O <=> 1-Hydroxy-2-methyl-2-butenyl 4-diphosphate + 2 Reduced ferredoxin + 2 H+ (R08210, EC 1.17.7.4). Catalysed by 4-hydroxy-3-methylbut-2-en-1-yl diphosphate reductase: A7sIIA15_05990.
2-Oxoglutarate <=> Succinyl-CoA. 2-Oxoglutarate + CoA + NAD+ <=> Succinyl-CoA + CO2 + NADH + H+ (R08549, EC 1.2.1.105). Catalysed by dihydrolipoyl dehydrogenase: A7sIIA15_03100; multifunctional 2-oxoglutarate metabolism enzyme: kgd (A7sIIA15_01285).
L-Glutamate <=> 2-Oxoglutarate. 2 L-Glutamate + NADP+ <=> L-Glutamine + 2-Oxoglutarate + NADPH + H+ (R00114, EC 1.4.1.13). Catalysed by glutamate synthase (NADPH) large chain: A7sIIA15_04095; glutamate synthase (NADPH) small chain: gltD (A7sIIA15_04090).
L-Glutamate <=> L-Glutamyl 5-phosphate. ATP + L-Glutamate <=> ADP + L-Glutamyl 5-phosphate (R00239, EC 2.7.2.11). Catalysed by glutamate 5-kinase: A7sIIA15_02360.
L-Glutamate <=> N-Acetyl-L-glutamate. Acetyl-CoA + L-Glutamate <=> CoA + N-Acetyl-L-glutamate (R00259, EC 2.3.1.1). Catalysed by amino-acid N-acetyltransferase: A7sIIA15_00535; glutamate N-acetyltransferase / amino-acid N-acetyltransferase: A7sIIA15_03840.
N-Acetyl-L-glutamate <=> N-Acetyl-L-glutamate 5-phosphate. ATP + N-Acetyl-L-glutamate <=> ADP + N-Acetyl-L-glutamate 5-phosphate (R02649, EC 2.7.2.8). Catalysed by acetylglutamate kinase: A7sIIA15_03835.
Heme <=> Heme O. Heme + H2O + trans,trans-Farnesyl diphosphate <=> Heme O + Diphosphate (R07411, EC 2.5.1.141). Catalysed by heme o synthase: A7sIIA15_00465.
Heme O <=> Heme A. Heme O + H2O + 2 Acceptor <=> Heme A + 2 Reduced acceptor (R07412, EC 1.17.99.9). Catalysed by heme a synthase: A7sIIA15_03945.
3-Phospho-D-glycerate <=> 3-Phospho-D-glyceroyl phosphate. ATP + 3-Phospho-D-glycerate <=> ADP + 3-Phospho-D-glyceroyl phosphate (R01512, EC 2.7.2.3). Catalysed by phosphoglycerate kinase: A7sIIA15_03980.
L-Cystathionine <=> L-Homocysteine. L-Cystathionine + H2O <=> L-Homocysteine + Ammonia + Pyruvate (R01286, EC 4.4.1.13). Catalysed by cysteine-S-conjugate beta-lyase: A7sIIA15_05425.
L-Homocysteine <=> L-Methionine. 5-Methyltetrahydrofolate + L-Homocysteine <=> Tetrahydrofolate + L-Methionine (R00946, EC 2.1.1.13). Catalysed by 5-methyltetrahydrofolate--homocysteine methyltransferase: A7sIIA15_04935, A7sIIA15_05045.
2-(2'-Methylthio)ethylmalic acid <=> 3-(2'-Methylthio)ethylmalic acid (R08620, EC 4.2.1.170). Catalysed by 3-isopropylmalate/(R)-2-methylmalate dehydratase large subunit: A7sIIA15_02670.
2-Oxo-5-methylthiopentanoic acid <=> Homomethionine. 2-Oxo-5-methylthiopentanoic acid + L-Amino acid <=> Homomethionine + 2-Oxo acid (R08622, EC 2.6.1.-). Catalysed by branched-chain amino acid aminotransferase: A7sIIA15_02415, A7sIIA15_03255.
2-Phospho-D-glycerate <=> Phosphoenolpyruvate. 2-Phospho-D-glycerate <=> Phosphoenolpyruvate + H2O (R00658, EC 4.2.1.11). Catalysed by enolase 1/2/3: A7sIIA15_06085.
2-Phospho-D-glycerate <=> 3-Phospho-D-glycerate (R01518, EC 5.4.2.11). Catalysed by 2,3-bisphosphoglycerate-dependent phosphoglycerate mutase: A7sIIA15_06395.
Ammonia <=> L-Glutamine. L-Glutamine + H2O <=> L-Glutamate + Ammonia (R00256, EC 3.5.1.2, 6.3.5.5). Catalysed by carbamoyl-phosphate synthase large subunit: A7sIIA15_03450; carbamoyl-phosphate synthase small subunit: A7sIIA15_03445; phosphoribosylformylglycinamidine synthase subunit PurQ / glutaminase: A7sIIA15_00355.
L-Proline <=> (S)-1-Pyrroline-5-carboxylate. L-Proline + NAD+ <=> (S)-1-Pyrroline-5-carboxylate + NADH + H+ (R01248, EC 1.5.1.2). Catalysed by pyrroline-5-carboxylate reductase: A7sIIA15_00570.
L-Proline <=> (S)-1-Pyrroline-5-carboxylate. L-Proline + NADP+ <=> (S)-1-Pyrroline-5-carboxylate + NADPH + H+ (R01251, EC 1.5.1.2). Catalysed by pyrroline-5-carboxylate reductase: A7sIIA15_00570.
ATP + Glycerol <=> ADP + sn-Glycerol 3-phosphate (R00847, EC 2.7.1.30). Catalysed by glycerol kinase: A7sIIA15_02150.
Links D-Glyceraldehyde and D-Glycerate. D-Glyceraldehyde + NAD+ + H2O <=> D-Glycerate + NADH + H+ (R01752, EC 1.2.1.3). Catalysed by aldehyde dehydrogenase (NAD+): A7sIIA15_05740.
Phosphatidate <=> CDP-diacylglycerol. CTP + Phosphatidate <=> Diphosphate + CDP-diacylglycerol (R01799, EC 2.7.7.41). Catalysed by phosphatidate cytidylyltransferase: A7sIIA15_02455.
Phosphatidate <=> 1-Acyl-sn-glycerol 3-phosphate. Phosphatidate + CoA <=> 1-Acyl-sn-glycerol 3-phosphate + Acyl-CoA (R02241, EC 2.3.1.51). Catalysed by 1-acyl-sn-glycerol-3-phosphate acyltransferase: A7sIIA15_02980.
1,2-Diacyl-sn-glycerol <=> Phosphatidate. ATP + 1,2-Diacyl-sn-glycerol <=> ADP + Phosphatidate (R02240, EC 2.7.1.107). Catalysed by diacylglycerol kinase (ATP): A7sIIA15_03665.
ADP <=> ATP. ATP + NDP <=> ADP + Nucleoside triphosphate (R00331, EC 2.7.4.6). Catalysed by nucleoside-diphosphate kinase: A7sIIA15_05165.
L-Glutamate 5-semialdehyde <=> L-Glutamyl 5-phosphate. L-Glutamate 5-semialdehyde + Orthophosphate + NADP+ <=> L-Glutamyl 5-phosphate + NADPH + H+ (R03313, EC 1.2.1.41). Catalysed by glutamate-5-semialdehyde dehydrogenase: A7sIIA15_02370.
N-Acetyl-L-glutamate 5-semialdehyde <=> N-Acetyl-L-glutamate 5-phosphate. N-Acetyl-L-glutamate 5-semialdehyde + Orthophosphate + NADP+ <=> N-Acetyl-L-glutamate 5-phosphate + NADPH + H+ (R03443, EC 1.2.1.38). Catalysed by N-acetyl-gamma-glutamyl-phosphate reductase: A7sIIA15_03845.
N-Methylputrescine <=> 1-Methylpyrrolinium. N-Methylputrescine + Oxygen + H+ <=> 1-Methylpyrrolinium + Hydrogen peroxide + Ammonia (R04027, EC 1.4.3.21). Catalysed by primary-amine oxidase: A7sIIA15_04875.
sn-Glycerol 3-phosphate <=> Glycerone phosphate. sn-Glycerol 3-phosphate + NAD+ <=> Glycerone phosphate + NADH + H+ (R00842, EC 1.1.1.94). Catalysed by glycerol-3-phosphate dehydrogenase (NAD(P)+): A7sIIA15_02690.
sn-Glycerol 3-phosphate <=> Glycerone phosphate. sn-Glycerol 3-phosphate + NADP+ <=> Glycerone phosphate + NADPH + H+ (R00844, EC 1.1.1.94). Catalysed by glycerol-3-phosphate dehydrogenase (NAD(P)+): A7sIIA15_02690.
sn-Glycerol 3-phosphate <=> Glycerone phosphate. sn-Glycerol 3-phosphate + FAD <=> Glycerone phosphate + FADH2 (R00848, EC 1.1.5.3). Catalysed by glycerol-3-phosphate dehydrogenase: A7sIIA15_02155.
D-Ribulose 5-phosphate <=> D-Xylulose 5-phosphate (R01529, EC 5.1.3.1). Catalysed by ribulose-phosphate 3-epimerase: A7sIIA15_03510, A7sIIA15_03525.
2-Polyprenyl-6-methoxy-1,4-benzoquinone <=> 2-Polyprenyl-3-methyl-6-methoxy-1,4-benzoquinone. 2-Polyprenyl-6-methoxy-1,4-benzoquinone + S-Adenosyl-L-methionine <=> 2-Polyprenyl-3-methyl-6-methoxy-1,4-benzoquinone + S-Adenosyl-L-homocysteine (R08774). Catalysed by demethylmenaquinone methyltransferase / 2-methoxy-6-polyprenyl-1,4-benzoquinol methylase: A7sIIA15_00675.
D-Fructose 6-phosphate <=> D-Fructose 1,6-bisphosphate. ATP + D-Fructose 6-phosphate <=> ADP + D-Fructose 1,6-bisphosphate (R00756, EC 2.7.1.11). Catalysed by ATP-dependent phosphofructokinase / diphosphate-dependent phosphofructokinase: A7sIIA15_04425.
D-Fructose 1,6-bisphosphate <=> Glycerone phosphate + D-Glyceraldehyde 3-phosphate (R01068, EC 4.1.2.13). Catalysed by fructose-bisphosphate aldolase, class II: A7sIIA15_00325.
D-Glyceraldehyde 3-phosphate <=> Glycerone phosphate (R01015, EC 5.3.1.1). Catalysed by triosephosphate isomerase (TIM): A7sIIA15_03975.
D-Glyceraldehyde 3-phosphate <=> 3-Phospho-D-glyceroyl phosphate. D-Glyceraldehyde 3-phosphate + Orthophosphate + NAD+ <=> 3-Phospho-D-glyceroyl phosphate + NADH + H+ (R01061, EC 1.2.1.12). Catalysed by glyceraldehyde 3-phosphate dehydrogenase (phosphorylating): A7sIIA15_03985.
D-Glyceraldehyde 3-phosphate + D-Fructose 6-phosphate <=> D-Erythrose 4-phosphate + D-Xylulose 5-phosphate. D-Fructose 6-phosphate + D-Glyceraldehyde 3-phosphate <=> D-Erythrose 4-phosphate + D-Xylulose 5-phosphate (R01067, EC 2.2.1.1). Catalysed by transketolase: A7sIIA15_03950, A7sIIA15_06660, A7sIIA15_06665.
D-Glyceraldehyde 3-phosphate + Sedoheptulose 7-phosphate <=> D-Xylulose 5-phosphate + D-Ribose 5-phosphate. Sedoheptulose 7-phosphate + D-Glyceraldehyde 3-phosphate <=> D-Ribose 5-phosphate + D-Xylulose 5-phosphate (R01641, EC 2.2.1.1). Catalysed by transketolase: A7sIIA15_03950, A7sIIA15_06660, A7sIIA15_06665.
D-Ribose 5-phosphate <=> 5-Phospho-alpha-D-ribose 1-diphosphate. ATP + D-Ribose 5-phosphate <=> AMP + 5-Phospho-alpha-D-ribose 1-diphosphate (R01049, EC 2.7.6.1). Catalysed by ribose-phosphate pyrophosphokinase: A7sIIA15_06125.
D-Ribose 5-phosphate <=> D-Ribulose 5-phosphate (R01056, EC 5.3.1.6). Catalysed by ribose 5-phosphate isomerase B: A7sIIA15_05225.
D-Glyceraldehyde 3-phosphate + Sedoheptulose 7-phosphate <=> D-Erythrose 4-phosphate + D-Fructose 6-phosphate. Sedoheptulose 7-phosphate + D-Glyceraldehyde 3-phosphate <=> D-Erythrose 4-phosphate + D-Fructose 6-phosphate (R08575, EC 2.2.1.2). Catalysed by transaldolase: A7sIIA15_03955.
D-Fructose 6-phosphate <=> D-Fructose 1,6-bisphosphate. D-Fructose 1,6-bisphosphate + H2O <=> D-Fructose 6-phosphate + Orthophosphate (R00762, EC 3.1.3.11). Catalysed by fructose-1,6-bisphosphatase II: A7sIIA15_01670.
D-Fructose 6-phosphate <=> D-Fructose 1,6-bisphosphate. Diphosphate + D-Fructose 6-phosphate <=> Orthophosphate + D-Fructose 1,6-bisphosphate (R00764, EC 2.7.1.90). Catalysed by ATP-dependent phosphofructokinase / diphosphate-dependent phosphofructokinase: A7sIIA15_04425.
L-2-Aminoadipate <=> 2-Oxoadipate. L-2-Aminoadipate + 2-Oxoglutarate <=> 2-Oxoadipate + L-Glutamate (R01939, EC 2.6.1.39). Catalysed by 2-aminoadipate transaminase: A7sIIA15_06960.
2-Oxoadipate <=> Glutaryl-CoA. 2-Oxoadipate + CoA + NAD+ <=> Glutaryl-CoA + CO2 + NADH + H+ (R01933, EC 1.2.1.-). Catalysed by dihydrolipoyl dehydrogenase: A7sIIA15_03100.
Indole <=> L-Tryptophan. L-Serine + Indole <=> L-Tryptophan + H2O (R00674, EC 4.2.1.20). Catalysed by tryptophan synthase alpha chain: A7sIIA15_04120; tryptophan synthase beta chain: A7sIIA15_04125.
L-Arginine <=> Agmatine. L-Arginine <=> Agmatine + CO2 (R00566, EC 4.1.1.19). Catalysed by arginine decarboxylase: A7sIIA15_01935.
Propanoyl-CoA <=> (S)-Methylmalonyl-CoA. ATP + Propanoyl-CoA + HCO3- <=> ADP + Orthophosphate + (S)-Methylmalonyl-CoA (R01859, EC 6.4.1.3). Catalysed by acetyl-CoA/propionyl-CoA/long-chain acyl-CoA carboxylase, biotin carboxylase, biotin carboxyl carrier protein: A7sIIA15_05720; acetyl-CoA/propionyl-CoA carboxylase carboxyl transferase subunit: A7sIIA15_02230; propionyl-CoA/long-chain acyl-CoA carboxylase carboxyl transferase subunit: A7sIIA15_05705.
Prephenate <=> 3-(4-Hydroxyphenyl)pyruvate. Prephenate + NAD+ <=> 3-(4-Hydroxyphenyl)pyruvate + CO2 + NADH + H+ (R01728, EC 1.3.1.12). Catalysed by prephenate dehydrogenase: A7sIIA15_03725.
Isocitrate <=> Oxalosuccinate. Isocitrate + NADP+ <=> Oxalosuccinate + NADPH + H+ (R01899, EC 1.1.1.42). Catalysed by isocitrate dehydrogenase: A7sIIA15_05815.
Oxalosuccinate <=> 2-Oxoglutarate. Oxalosuccinate <=> 2-Oxoglutarate + CO2 (R00268, EC 1.1.1.42). Catalysed by isocitrate dehydrogenase: A7sIIA15_05815.
(S)-Malate <=> Fumarate. (S)-Malate <=> Fumarate + H2O (R01082, EC 4.2.1.2). Catalysed by fumarate hydratase, class I: A7sIIA15_06005.
alpha-D-Glucose 6-phosphate <=> beta-D-Glucose 6-phosphate (R02739, EC 5.3.1.9). Catalysed by glucose-6-phosphate isomerase: A7sIIA15_03960.
alpha-D-Glucose 6-phosphate <=> beta-D-Fructose 6-phosphate (R02740, EC 5.3.1.9). Catalysed by glucose-6-phosphate isomerase: A7sIIA15_03960.
alpha-D-Glucose 6-phosphate <=> D-Fructose 6-phosphate (R13199, EC 5.3.1.9). Catalysed by glucose-6-phosphate isomerase: A7sIIA15_03960.
D-Glucose 6-phosphate <=> D-Glucose. ATP + D-Glucose <=> ADP + D-Glucose 6-phosphate (R00299, EC 2.7.1.2). Catalysed by glucokinase: A7sIIA15_02965.
D-Glucose 6-phosphate <=> D-Fructose 6-phosphate (R00771, EC 5.3.1.9). Catalysed by glucose-6-phosphate isomerase: A7sIIA15_03960.
D-Glucose 6-phosphate <=> 1D-myo-Inositol 3-phosphate (R07324, EC 5.5.1.4). Catalysed by myo-inositol-1-phosphate synthase: A7sIIA15_03000.
1D-myo-Inositol 3-phosphate <=> myo-Inositol. 1D-myo-Inositol 3-phosphate + H2O <=> myo-Inositol + Orthophosphate (R01187, EC 3.1.3.25). Catalysed by myo-inositol-1(or 4)-monophosphatase: A7sIIA15_04475.
L-Homoserine <=> O-Succinyl-L-homoserine. Succinyl-CoA + L-Homoserine <=> CoA + O-Succinyl-L-homoserine (R01777, EC 2.3.1.46). Catalysed by homoserine O-acetyltransferase/O-succinyltransferase: A7sIIA15_04535.
O-Succinyl-L-homoserine <=> Succinate + L-Cystathionine. O-Succinyl-L-homoserine + L-Cysteine <=> L-Cystathionine + Succinate (R03260, EC 2.5.1.48). Catalysed by cystathionine gamma-synthase: A7sIIA15_05415.
Succinate <=> Succinyl-CoA. ATP + Succinate + CoA <=> ADP + Orthophosphate + Succinyl-CoA (R00405, EC 6.2.1.5). Catalysed by succinyl-CoA synthetase alpha subunit: A7sIIA15_05850; succinyl-CoA synthetase beta subunit: A7sIIA15_05855.
Succinate <=> Fumarate. Quinone + Succinate <=> Hydroquinone + Fumarate (R02164, EC 1.3.5.1). Catalysed by succinate dehydrogenase flavoprotein subunit: A7sIIA15_00105; succinate dehydrogenase iron-sulfur subunit: A7sIIA15_00110.
L-Threonine <=> Glycine. L-Threonine <=> Glycine + Acetaldehyde (R00751, EC 4.1.2.48). Catalysed by threonine aldolase: A7sIIA15_04410.
beta-Citronellol <=> (R)-(+)-Citronellal. beta-Citronellol + NAD+ <=> (R)-(+)-Citronellal + NADH + H+ (R10125, EC 1.1.1.-). Catalysed by citronellol/citronellal dehydrogenase: A7sIIA15_03020.
Aminofructose 6-phosphate <=> Iminoerythrose 4-phosphate. Aminofructose 6-phosphate + D-Ribose 5-phosphate <=> Iminoerythrose 4-phosphate + Sedoheptulose 7-phosphate (R06590, EC 2.2.1.1). Catalysed by transketolase: A7sIIA15_03950, A7sIIA15_06660, A7sIIA15_06665.
Cadaverine <=> 5-Aminopentanal. Cadaverine + H2O + Oxygen <=> 5-Aminopentanal + Ammonia + Hydrogen peroxide (R06740, EC 1.4.3.21). Catalysed by primary-amine oxidase: A7sIIA15_04875.
AMP <=> ADP. ATP + AMP <=> 2 ADP (R00127, EC 2.7.4.3). Catalysed by adenylate kinase: A7sIIA15_01110.
IMP <=> 1-(5'-Phosphoribosyl)-5-formamido-4-imidazolecarboxamide. IMP + H2O <=> 1-(5'-Phosphoribosyl)-5-formamido-4-imidazolecarboxamide (R01127, EC 3.5.4.10). Catalysed by phosphoribosylaminoimidazolecarboxamide formyltransferase / IMP cyclohydrolase: A7sIIA15_05835.
IMP <=> Xanthosine 5'-phosphate. IMP + NAD+ + H2O <=> Xanthosine 5'-phosphate + NADH + H+ (R01130, EC 1.1.1.205). Catalysed by IMP dehydrogenase: A7sIIA15_05880, A7sIIA15_05885.
Xanthosine 5'-phosphate <=> Xanthine. Xanthosine 5'-phosphate + Diphosphate <=> Xanthine + 5-Phospho-alpha-D-ribose 1-diphosphate (R02142, EC 2.4.2.8). Catalysed by hypoxanthine phosphoribosyltransferase: A7sIIA15_00490.
Xanthosine <=> Xanthine. Xanthosine + Orthophosphate <=> Xanthine + alpha-D-Ribose 1-phosphate (R02297, EC 2.4.2.1). Catalysed by purine-nucleoside phosphorylase: A7sIIA15_05725.
Ethanol <=> Acetaldehyde. Ethanol + NADP+ <=> Acetaldehyde + NADPH + H+ (R00746, EC 1.1.1.2). Catalysed by alcohol dehydrogenase (NADP+): A7sIIA15_03570.
Ethanol <=> Acetaldehyde. Ethanol + NAD+ <=> Acetaldehyde + NADH + H+ (R00754, EC 1.1.1.1). Catalysed by S-(hydroxymethyl)glutathione dehydrogenase / alcohol dehydrogenase: A7sIIA15_01915.
5-Phosphoribosylamine <=> 5-Phospho-alpha-D-ribose 1-diphosphate. 5-Phosphoribosylamine + Diphosphate + L-Glutamate <=> L-Glutamine + 5-Phospho-alpha-D-ribose 1-diphosphate + H2O (R01072, EC 2.4.2.14). Catalysed by amidophosphoribosyltransferase: A7sIIA15_00370.
L-Leucine <=> 4-Methyl-2-oxopentanoate. L-Leucine + 2-Oxoglutarate <=> 4-Methyl-2-oxopentanoate + L-Glutamate (R01090, EC 2.6.1.42). Catalysed by branched-chain amino acid aminotransferase: A7sIIA15_02415, A7sIIA15_03255.
Butanoyl-CoA <=> Crotonoyl-CoA. Butanoyl-CoA + FAD <=> FADH2 + Crotonoyl-CoA (R01175, EC 1.3.8.7). Catalysed by acyl-CoA dehydrogenase: A7sIIA15_04815.
alpha-D-Glucose <=> beta-D-Glucose (R01602, EC 5.1.3.3). Catalysed by aldose 1-epimerase: A7sIIA15_06470.
beta-D-Glucose <=> beta-D-Glucose 6-phosphate. ATP + beta-D-Glucose <=> ADP + beta-D-Glucose 6-phosphate (R01600, EC 2.7.1.2). Catalysed by glucokinase: A7sIIA15_02965.
Apo-[acyl-carrier protein] <=> Acyl-carrier protein. CoA + Apo-[acyl-carrier protein] <=> Adenosine 3',5'-bisphosphate + Acyl-carrier protein (R01625, EC 2.7.8.7). Catalysed by holo-[acyl-carrier protein] synthase: A7sIIA15_01205.
alpha-D-Glucose <=> alpha-D-Glucose 6-phosphate. ATP + alpha-D-Glucose <=> ADP + alpha-D-Glucose 6-phosphate (R01786, EC 2.7.1.2). Catalysed by glucokinase: A7sIIA15_02965.
N-Acetylornithine <=> N-Acetyl-L-glutamate 5-semialdehyde. N-Acetylornithine + 2-Oxoglutarate <=> N-Acetyl-L-glutamate 5-semialdehyde + L-Glutamate (R02283, EC 2.6.1.11). Catalysed by acetylornithine/N-succinyldiaminopimelate aminotransferase: A7sIIA15_03830.
Prunasin <=> Mandelonitrile. Prunasin + H2O <=> Mandelonitrile + D-Glucose (R02558, EC 3.2.1.21). Catalysed by beta-glucosidase: A7sIIA15_04740.
Prunasin <=> Amygdalin. Prunasin + D-Glucose <=> Amygdalin + H2O (R02985, EC 3.2.1.21). Catalysed by beta-glucosidase: A7sIIA15_04740.
(S)-2-Methylbutanoyl-CoA <=> 2-Methylbut-2-enoyl-CoA. (S)-2-Methylbutanoyl-CoA + Acceptor <=> 2-Methylbut-2-enoyl-CoA + Reduced acceptor (R03172, EC 1.3.8.7). Catalysed by acyl-CoA dehydrogenase: A7sIIA15_04815.
5-Phosphoribosylamine <=> 5'-Phosphoribosylglycinamide. ATP + 5-Phosphoribosylamine + Glycine <=> ADP + Orthophosphate + 5'-Phosphoribosylglycinamide (R04144, EC 6.3.4.13). Catalysed by phosphoribosylamine---glycine ligase: A7sIIA15_00335.
5'-Phosphoribosylglycinamide <=> 5'-Phosphoribosyl-N-formylglycinamide. 10-Formyltetrahydrofolate + 5'-Phosphoribosylglycinamide <=> Tetrahydrofolate + 5'-Phosphoribosyl-N-formylglycinamide (R04325, EC 2.1.2.2). Catalysed by phosphoribosylglycinamide formyltransferase 1: A7sIIA15_05840.
5'-Phosphoribosyl-N-formylglycinamide <=> 2-(Formamido)-N1-(5'-phosphoribosyl)acetamidine. ATP + 5'-Phosphoribosyl-N-formylglycinamide + L-Glutamine + H2O <=> ADP + Orthophosphate + 2-(Formamido)-N1-(5'-phosphoribosyl)acetamidine + L-Glutamate (R04463, EC 6.3.5.3). Catalysed by phosphoribosylformylglycinamidine synthase subunit PurS: A7sIIA15_00350; phosphoribosylformylglycinamidine synthase subunit PurQ / glutaminase: A7sIIA15_00355; phosphoribosylformylglycinamidine synthase subunit PurL: A7sIIA15_00360.
2-(Formamido)-N1-(5'-phosphoribosyl)acetamidine <=> Aminoimidazole ribotide. ATP + 2-(Formamido)-N1-(5'-phosphoribosyl)acetamidine <=> ADP + Orthophosphate + Aminoimidazole ribotide (R04208, EC 6.3.3.1). Catalysed by phosphoribosylformylglycinamidine cyclo-ligase: A7sIIA15_00375.
Aminoimidazole ribotide <=> 5-Carboxyamino-1-(5-phospho-D-ribosyl)imidazole. ATP + Aminoimidazole ribotide + HCO3- <=> ADP + Orthophosphate + 5-Carboxyamino-1-(5-phospho-D-ribosyl)imidazole (R07404, EC 6.3.4.18). Catalysed by 5-(carboxyamino)imidazole ribonucleotide synthase: A7sIIA15_05695.
5-Carboxyamino-1-(5-phospho-D-ribosyl)imidazole <=> 1-(5-Phospho-D-ribosyl)-5-amino-4-imidazolecarboxylate (R07405, EC 5.4.99.18). Catalysed by 5-(carboxyamino)imidazole ribonucleotide mutase: A7sIIA15_05690.
1-(5-Phospho-D-ribosyl)-5-amino-4-imidazolecarboxylate <=> 1-(5'-Phosphoribosyl)-5-amino-4-(N-succinocarboxamide)-imidazole. ATP + 1-(5-Phospho-D-ribosyl)-5-amino-4-imidazolecarboxylate + L-Aspartate <=> ADP + Orthophosphate + 1-(5'-Phosphoribosyl)-5-amino-4-(N-succinocarboxamide)-imidazole (R04591, EC 6.3.2.6). Catalysed by phosphoribosylaminoimidazole-succinocarboxamide synthase: A7sIIA15_00345.
1-(5'-Phosphoribosyl)-5-amino-4-(N-succinocarboxamide)-imidazole <=> 1-(5'-Phosphoribosyl)-5-amino-4-imidazolecarboxamide. 1-(5'-Phosphoribosyl)-5-amino-4-(N-succinocarboxamide)-imidazole <=> Fumarate + 1-(5'-Phosphoribosyl)-5-amino-4-imidazolecarboxamide (R04559, EC 4.3.2.2). Catalysed by adenylosuccinate lyase: A7sIIA15_00340.
1-(5'-Phosphoribosyl)-5-amino-4-imidazolecarboxamide <=> 1-(5'-Phosphoribosyl)-5-formamido-4-imidazolecarboxamide. 10-Formyltetrahydrofolate + 1-(5'-Phosphoribosyl)-5-amino-4-imidazolecarboxamide <=> Tetrahydrofolate + 1-(5'-Phosphoribosyl)-5-formamido-4-imidazolecarboxamide (R04560, EC 2.1.2.3). Catalysed by phosphoribosylaminoimidazolecarboxamide formyltransferase / IMP cyclohydrolase: A7sIIA15_05835.
2-Octaprenyl-6-methoxy-1,4-benzoquinone <=> 2-Octaprenyl-3-methyl-6-methoxy-1,4-benzoquinone. 2-Octaprenyl-6-methoxy-1,4-benzoquinone + S-Adenosyl-L-methionine <=> 2-Octaprenyl-3-methyl-6-methoxy-1,4-benzoquinone + S-Adenosyl-L-homocysteine (R04990). Catalysed by demethylmenaquinone methyltransferase / 2-methoxy-6-polyprenyl-1,4-benzoquinol methylase: A7sIIA15_00675.
Very-long-chain acyl-CoA <=> Very-long-chain alpha-carboxyacyl-CoA. ATP + Very-long-chain acyl-CoA + HCO3- <=> ADP + Orthophosphate + Very-long-chain alpha-carboxyacyl-CoA (R13256, EC 6.4.1.-). Catalysed by acetyl-CoA/propionyl-CoA/long-chain acyl-CoA carboxylase, biotin carboxylase, biotin carboxyl carrier protein: A7sIIA15_05720; propionyl-CoA/long-chain acyl-CoA carboxylase carboxyl transferase subunit: A7sIIA15_05705.
Links Very-long-chain acyl-[acyl-carrier protein] and Very-long-chain trans-2-enoyl-[acyl-carrier protein]. Very-long-chain acyl-[acyl-carrier protein] + NAD+ <=> Very-long-chain trans-2-enoyl-[acyl-carrier protein] + NADH + H+ (R13265, EC 1.3.1.118). Catalysed by meromycolic acid enoyl-[acyl-carrier protein] reductase: A7sIIA15_03880.
D-Fructose <=> D-Fructose 6-phosphate. ATP + D-Fructose <=> ADP + D-Fructose 6-phosphate (R00760, EC 2.7.1.4). Catalysed by fructokinase: A7sIIA15_06475.
Sucrose <=> D-Fructose. Sucrose + H2O <=> D-Fructose + D-Glucose (R00801, EC 3.2.1.20). Catalysed by alpha-glucosidase: A7sIIA15_05265, A7sIIA15_05400.
Prephytoene diphosphate <=> all-trans-Phytoene + Diphosphate (R07270, EC 2.5.1.32). Catalysed by 15-cis-phytoene synthase: A7sIIA15_04375.
Enzyme N6-(dihydrolipoyl)lysine + NAD+ <=> Enzyme N6-(lipoyl)lysine + NADH + H+ (R07618, EC 1.8.1.4). Catalysed by dihydrolipoyl dehydrogenase: A7sIIA15_03100.
Long-chain acyl-[acyl-carrier protein] + NAD+ <=> Long-chain trans-2-enoyl-[acyl-carrier protein] + NADH + H+ (R13261, EC 1.3.1.118). Catalysed by meromycolic acid enoyl-[acyl-carrier protein] reductase: A7sIIA15_03880.

Name of this pathway: Biosynthesis of secondary metabolites - Candidatus Planktophila vernalis
KEGG pathway pvn01110

Modules complete in this genome
Valine/isoleucine biosynthesis, pyruvate => valine / 2-oxobutanoate => isoleucine (M00019)
Cysteine biosynthesis, serine => cysteine (M00021)
Histidine biosynthesis, PRPP => histidine (M00026)
Threonine biosynthesis, aspartate => homoserine => threonine (M00018)
Lycopene biosynthesis, geranylgeranyl-PP => lycopene (M00097)
Leucine biosynthesis, 2-oxoisovalerate => 2-oxoisocaproate (M00432)

Related pathways
Glycolysis / Gluconeogenesis; Citrate cycle (TCA cycle); Pentose phosphate pathway; Ascorbate and aldarate metabolism; Ubiquinone and other terpenoid-quinone biosynthesis; Arginine biosynthesis; Purine metabolism; Alanine, aspartate and glutamate metabolism; Glycine, serine and threonine metabolism; Monobactam biosynthesis; Cysteine and methionine metabolism; Valine, leucine and isoleucine degradation; Valine, leucine and isoleucine biosynthesis; Lysine biosynthesis; Carbapenem biosynthesis; Histidine metabolism; Tryptophan metabolism; Phenylalanine, tyrosine and tryptophan biosynthesis; Novobiocin biosynthesis; Cyanoamino acid metabolism; Starch and sucrose metabolism; Streptomycin biosynthesis; Polyketide sugar unit biosynthesis; Acarbose and validamycin biosynthesis; Glycerophospholipid metabolism; alpha-Linolenic acid metabolism; Glyoxylate and dicarboxylate metabolism; Butanoate metabolism; Riboflavin metabolism; Pantothenate and CoA biosynthesis; Porphyrin metabolism; Terpenoid backbone biosynthesis; Carotenoid biosynthesis; Biosynthesis of various plant secondary metabolites; Biosynthesis of vancomycin group antibiotics
